Thiamine metabolism in Pandoraea pnomenusa
Subsystem of KBase model GCF_000767615.3, a genome-scale metabolic model of Pandoraea pnomenusa. It holds 6 reactions and 7 genes.
The model file names no subsystems; reactions are grouped by the subsystem or pathway that their identifiers have in BiGG, VMH, KEGG or MetaCyc, so a group may be only a fragment of its pathway.

reaction | equation | compartment | EC | gene rule | PMID
ATP:4-amino-5-hydroxymethyl-2-methylpyrimidine 5-phosphotransferase | ATP + Toxopyrimidine ⇌ ADP + H+ + 4-Amino-5-phosphomethyl-2-methylpyrimidine | cytosol | 2.7.1.49 | LV28_RS27890 and LV28_RS37295 | -
ATP:4-amino-2-methyl-5-phosphomethylpyrimidine phosphotransferase | ATP + H+ + 4-Amino-5-phosphomethyl-2-methylpyrimidine ⇌ ADP + 4-Amino-2-methyl-5-diphosphomethylpyrimidine | cytosol | 2.7.4.7 | LV28_RS27890 and LV28_RS37295 | -
2-methyl-4-amino-5-hydroxymethylpyrimidine-diphosphate:4-methyl-5-(2-phosphoethyl)-thiazole 2-methyl-4-aminopyridine-5-methenyltransferase | 4-Methyl-5--2-phosphoethyl-thiazole + 4-Amino-2-methyl-5-diphosphomethylpyrimidine ⇌ PPi + Thiamine phosphate | cytosol | 2.5.1.3 | LV28_RS25925 | -
ATP:thiamin-phosphate phosphotransferase | ATP + H+ + Thiamine phosphate ⇌ ADP + TPP | cytosol | 2.7.4.16 | LV28_RS27390 | -
glycine oxidase | Glycine → 3 H+ + Iminoglycine | cytosol | 1.4.3.19 | LV28_RS25910 | -
1-Deoxy-D-xylulose-5-phosphate pyruvate-lyase (carboxylating) | Pyruvate + H+ + Glyceraldehyde3-phosphate → CO2 + 1-deoxy-D-xylulose5-phosphate | cytosol | 2.2.1.7 | LV28_RS32705 and LV28_RS41085 | -

Genes: LV28_RS25925, LV28_RS27890, LV28_RS37295, LV28_RS25910, LV28_RS32705, LV28_RS41085, LV28_RS27390